Phosphatidylethanolamine Biosynthesis PE(18:2(9Z,12Z)/18:1(11Z)) (SMP0131398, PW133066)

Organism: Mus musculus
Category: Metabolite Pathway / Metabolic
Propagated by homology from PW016165

Summary
Phosphatidylethanolamines (PE) are a class of phospholipids that incorporate a phosphoric acid headgroup into a diacylglycerol backbone. They are the second most abundant phospholipid in eukaryotic cell membranes, and contrary to phosphatidylcholine, it is concentrated with phosphatidylserine in the cell membrane's inner leaflet. In Homo sapiens, there exist two phosphatidylethanolamine biosynthesis pathways. In the visualization, all enzymes that are dark green in colour are membrane-localized. The first pathway synthesizes phosphatidylethanolamine from ethanolamine via the Kennedy pathway. First, the cytosol-localized enzyme choline/ethanolamine kinase catalyzes the conversion of choline into phosphocholine. Second, choline-phosphate cytidylyltransferase, localized to the endoplasmic reticulum membrane, catalyzes the conversion of phosphocholine to CDP-choline. Last, choline/ethanolaminephosphotransferase catalyzes phosphatidylcholine biosynthesis from CDP-choline. It requires either magnesium or manganese ions as cofactors. Phosphatidylethanolamine is also synthesized from phosphatidylserine at the mitochondrial inner membrane by phosphatidylserine decarboxylase. Phosphatidylserine, itself, is synthesized using a base-exchange reaction with phosphatidylcholine. This reaction is catalyzed by phosphatidylserine synthase which is located in the endoplasmic reticulum membrane.

Reactions among these elements
1. Ethanolamine + Adenosine triphosphate => O-Phosphoethanolamine + Adenosine diphosphate + Hydrogen Ion; catalyst: Choline/ethanolamine kinase (Chka)
2. Cytidine triphosphate + O-Phosphoethanolamine => Pyrophosphate + CDP-ethanolamine; catalyst: Ethanolamine-phosphate cytidylyltransferase (Pcyt2)
3. CDP-ethanolamine + DG(18:2(9Z,12Z)/18:1(11Z)/0:0) => Cytidine monophosphate + PE(18:2(9Z,12Z)/18:1(11Z)); catalyst: Choline/ethanolaminephosphotransferase
4. PC(18:2(9Z,12Z)/18:1(11Z)) + L-Serine => Choline + PS(18:2(9Z,12Z)/18:1(11Z)); catalyst: Phosphatidylserine synthase
5. PS(18:2(9Z,12Z)/18:1(11Z)) => PE(18:2(9Z,12Z)/18:1(11Z)) + Carbon dioxide; catalyst: Phosphatidylserine decarboxylase

Proteins
Ethanolamine-phosphate cytidylyltransferase (Pcyt2, Q922E4)

Metabolites
Adenosine diphosphate; Adenosine triphosphate; Carbon dioxide; CDP-ethanolamine; Choline; Cytidine monophosphate; Cytidine triphosphate; DG(18:2(9Z,12Z)/18:1(11Z)/0:0); Ethanolamine; Hydrogen Ion; L-Serine; O-Phosphoethanolamine; PC(18:2(9Z,12Z)/18:1(11Z)); PE(18:2(9Z,12Z)/18:1(11Z)); Phosphatidylcholine; PS(18:2(9Z,12Z)/18:1(11Z)); Pyrophosphate

References
PMID 9714798, PMID 10706593, PMID 19468303, PMID 15489334, PMID 21183079, PMID 9516423